NAD metabolism in Campylobacter hominis ATCC BAA-381
Subsystem of AGORA 1.03 Campylobacter hominis ATCC BAA-381, a genome-scale metabolic model of Campylobacter hominis ATCC BAA-381. It holds 8 reactions and 5 genes.

1. NAD Kinase (NADK), EC 2.7.1.23
   ATP + NAD+ -> ADP + H+ + NADP+  (cytosol)
   Genes: 6666666.58932.peg.300

2. NAD kinase (dTTP) (NADK2), EC 2.7.1.23
   dTTP + NAD+ -> dTDP + H+ + NADP+  (cytosol)
   Genes: 6666666.58932.peg.300

3. nicotinamidase (NNAM), EC 3.5.1.19
   H2O + Nicotinamide -> Nicotinate + Ammonium  (cytosol)
   Genes: 6666666.58932.peg.1757

4. NAPRTase (NAPRT), EC 2.4.2.11
   H+ + Nicotinate + 5-Phospho-alpha-D-ribose 1-diphosphate -> Nicotinate D-ribonucleotide + Diphosphate  (cytosol)
   Genes: 6666666.58932.peg.114

5. Nicotinate-Nucleotide Adenylyltransferase (NNATr), EC 2.7.7.1, 2.7.7.18
   ATP + H+ + Nicotinate D-ribonucleotide -> Deamino-NAD+ + Diphosphate  (cytosol)
   Genes: 6666666.58932.peg.775

6. NAD synthase (nh3) (NADS1), EC 6.3.1.5, 6.3.5.1
   ATP + Deamino-NAD+ + Ammonium -> AMP + H+ + NAD+ + Diphosphate  (cytosol)
   Genes: 6666666.58932.peg.1019

7. NAD Synthase (Glutamine-Hydrolysing) (NADS2), EC 6.3.5.1
   ATP + Deamino-NAD+ + L-glutamine + H2O -> AMP + L-glutamate(1-) + H+ + NAD+ + Diphosphate  (cytosol)

8. Nicotinate-nucleotide dimethylbenzimidazole phosphoribosyltransferase (NNDMBRT), EC 2.4.2.21
   5,6-Dimethylbenzimidazole + Nicotinate D-ribonucleotide -> N1-(5-Phospho-alpha-D-ribosyl)-5,6-dimethylbenzimidazole + H+ + Nicotinate  (cytosol)